Path2Models BMID000000140861: Pantothenate and CoA biosynthesis
Organism: Synechocystis sp. PCC 6803 substr. GT-I
19 reactions and 28 genes.
The model assigns no subsystems; reactions are grouped by the KEGG pathway of their KEGG reaction, so a group may be only a fragment of its pathway. Arrows are two-way because the pipeline did not curate directions.

- H(+) + 2 pyruvate <-> CO(2) + 2-acetyllactate in the intracellular. pyruvate:pyruvate acetaldehydetransferase (decarboxylating) (EC 2.2.1.6, 4.1.3.18), encoded by SYNGTI_1401 or SYNGTI_1408 or SYNGTI_2311 or MetaCyc_GJOT_1425_MONOMER or MetaCyc_GJOT_1417_MONOMER or MetaCyc_GJOT_2352_MONOMER. KEGG R00006, R00226.
- H(+) + 2-acetyllactate + NADPH <-> NADP(+) + 2,3-dihydroxy-3-methylbutanoate in the intracellular. 2,3-Dihydroxy-3-methylbutanoate:NADP+ oxidoreductase (isomerizing) (EC 1.1.1.86), encoded by SYNGTI_2961 or MetaCyc_GJOT_3011_MONOMER. KEGG R03051, R04439.
- 2,3-dihydroxy-3-methylbutanoate <-> H2O + 3-methyl-2-oxobutanoate in the intracellular. 2,3-Dihydroxy-3-methylbutanoate hydro-lyase (EC 4.2.1.9), encoded by SYNGTI_3100 or MetaCyc_GJOT_3158_MONOMER. KEGG R01209, R04441.
- 3-methyl-2-oxobutanoate + L-glutamate <-> L-valine zwitterion + 2-oxoglutarate in the intracellular. L-Valine:2-oxoglutarate aminotransferase (EC 2.6.1.42, 2.6.1.6), encoded by SYNGTI_2828 or MetaCyc_GJOT_2875_MONOMER. KEGG R01214.
- (6R)-5,10-methylenetetrahydrofolate + H2O + 3-methyl-2-oxobutanoate <-> (6S)-5,6,7,8-tetrahydrofolate + 2-dehydropantoate in the intracellular. 5,10-Methylenetetrahydrofolate:3-methyl-2-oxobutanoate hydroxymethyltransferase (EC 2.1.2.11), encoded by SYNGTI_2849 or MetaCyc_GJOT_2896_MONOMER. KEGG R01226.
- H(+) + NADPH + 2-dehydropantoate <-> NADP(+) + (R)-pantoate in the intracellular. (R)-Pantoate:NADP+ 2-oxidoreductase (EC 1.1.1.169), no gene assigned. KEGG R02472.
- H(+) + diphosphate(3-) + AMP + (R)-pantothenate <-> beta-alanine zwitterion + ATP + (R)-pantoate in the intracellular. (R)-Pantoate:beta-alanine ligase (AMP-forming) (EC 6.3.2.1), encoded by SYNGTI_1590 or MetaCyc_GJOT_1610_MONOMER. KEGG R02473.
- H(+) + L-aspartate(1-) <-> CO(2) + beta-alanine zwitterion in the intracellular. L-aspartate 1-carboxy-lyase (beta-alanine-forming) (EC 4.1.1.11, 4.1.1.15), encoded by SYNGTI_0488 or SYNGTI_2505 or MetaCyc_GJOT_2550_MONOMER. KEGG R00489.
- H2O + (R)-pantothenate <-> beta-alanine zwitterion + (R)-pantoate in the intracellular. Pantothenate amidohydrolase (EC 3.5.1.22), encoded by SYNGTI_1590. KEGG R02474.
- H(+) + N-[(R)-4-phosphonatopantothenoyl]-L-cysteinate <-> CO(2) + D-pantetheine 4'-phosphate in the intracellular. N-[(R)-4'-Phosphopantothenoyl]-L-cysteine carboxy-lyase (EC 4.1.1.36), encoded by SYNGTI_1368 or MetaCyc_GJOT_1384_MONOMER. KEGG R03269.
- H(+) + D-pantetheine 4'-phosphate + ADP <-> pantetheine + ATP in the intracellular. ATP:pantothenate 4'-phosphotransferase (EC 2.7.1.33, 2.7.1.34), encoded by SYNGTI_1545. KEGG R02971.
- H(+) + ATP + D-pantetheine 4'-phosphate <-> diphosphate(3-) + 3'-dephospho-CoA(2-) in the intracellular. ATP:pantetheine-4'-phosphate adenylyltransferase (EC 2.7.7.3), encoded by SYNGTI_2574 or MetaCyc_GJOT_2620_MONOMER. KEGG R03035.
- H(+) + CoA + ADP <-> ATP + 3'-dephospho-CoA(2-) in the intracellular. ATP:dephospho-CoA 3'-phosphotransferase (EC 2.7.1.24), encoded by SYNGTI_2909 or MetaCyc_GJOT_2958_MONOMER. KEGG R00130.
- H2O + 3'-dephospho-CoA(2-) <-> 2 H(+) + AMP + D-pantetheine 4'-phosphate in the intracellular. Dephospho-CoA nucleotidohydrolase (EC 3.6.1.9), encoded by SYNGTI_2574. KEGG R03036.
- H(+) + diphosphate(3-) + AMP + N-[(R)-4-phosphonatopantothenoyl]-L-cysteinate <-> ATP + (R)-4'-phosphopantothenate + L-cysteine zwitterion in the intracellular. (R)-4'-Phosphopantothenate:L-cysteine ligase (EC 6.3.2.5), encoded by SYNGTI_1368. KEGG R04230.
- (R)-4'-phosphopantothenate + L-cysteine zwitterion + CTP(3-) <-> H(+) + diphosphate(3-) + CMP + N-[(R)-4-phosphonatopantothenoyl]-L-cysteinate in the intracellular. (R)-4'-Phosphopantothenate:L-cysteine ligase (EC 6.3.2.5), encoded by SYNGTI_1368 or MetaCyc_GJOT_1384_MONOMER. KEGG R04231.
- H(+) + N-[(R)-4-phosphonatopantothenoyl]-L-cysteinate + ADP <-> ATP + N-[(R)-pantothenoyl]-L-cysteinate in the intracellular. ATP:pantothenate 4'-phosphotransferase (EC 2.7.1.33), encoded by SYNGTI_1545. KEGG R04391.
- H(+) + (R)-4'-phosphopantothenate + ADP <-> ATP + (R)-pantothenate in the intracellular. ATP:pantothenate 4'-phosphotransferase (EC 2.7.1.33), encoded by SYNGTI_1545 or MetaCyc_GJOT_1563_MONOMER. KEGG R03018.
- CoA + apo-[acyl-carrier protein] <-> adenosine 3',5'-bisphosphate + holo-[acyl-carrier protein] in the intracellular. CoA:apo-[acyl-carrier-protein] pantetheinephosphotransferase (EC 2.7.8.-, 2.7.8.7), encoded by SYNGTI_2362. KEGG R01625.